One subsystem of Elusimicrobium minutum Pei191 (ModelSEED/ProjectNotebooks), a genome-scale metabolic model of Elusimicrobium minutum Pei191: 56 reactions and 36 genes.
The model file names no subsystems; reactions are grouped by the subsystem or pathway that their identifiers have in BiGG, VMH, KEGG or MetaCyc, so a group may be only a fragment of its pathway.

- PRPP + H2O + L-Glutamine → 5-Phosphoribosylamine + PPi + L-Glutamate in the cytosol. 5-Phosphoribosylamine:pyrophosphate phosphoribosyltransferase (EC 2.4.2.14), encoded by peg_1081 or peg_535.
- 5-Phosphoribosylamine + Glycine + ATP → GAR + ADP + Phosphate + H+ in the cytosol. 5-Phospho-D-ribosylamine:glycine ligase (ADP-forming) (EC 6.3.4.13), encoded by peg_536.
- 10-Formyltetrahydrofolate + GAR ⇌ H+ + Tetrahydrofolate + N-Formyl-GAR in the cytosol. 10-Formyltetrahydrofolate:5'-phosphoribosylglycinamide (EC 2.1.2.2), encoded by peg_539.
- 10-Formyltetrahydrofolate + AICAR ⇌ FAICAR + Tetrahydrofolate in the cytosol. 10-Formyltetrahydrofolate:5'-phosphoribosyl-5-amino-4- (EC 2.1.2.3), encoded by peg_540.
- H2O + IMP ⇌ FAICAR in the cytosol. IMP 1,2-hydrolase (decyclizing) (EC 2.1.2.3, 3.5.4.10), encoded by peg_540.
- H2O + L-Glutamine + ATP + N-Formyl-GAR → ADP + Phosphate + L-Glutamate + H+ + 5'-Phosphoribosylformylglycinamidine in the cytosol. 5'-Phosphoribosylformylglycinamide:L-glutamine amido-ligase (EC 6.3.5.3), encoded by peg_531 and peg_532 and peg_534.
- ATP + 5'-Phosphoribosylformylglycinamidine ⇌ AIR + ADP + Phosphate + H+ in the cytosol. 2-(Formamido)-N1-(5-phosphoribosyl)acetamidine cyclo-ligase (EC 6.3.3.1), encoded by peg_538.
- GTP + H2O → PPi + GMP in the cytosol. Guanosine 5'-triphosphate pyrophosphohydrolase (EC 3.6.1.19, 3.6.1.8), encoded by peg_63.
- H2O + GMP → Phosphate + Guanosine + H+ in the cytosol. Guanosine 5'-monophosphate phosphohydrolase (EC 3.1.3.5), encoded by peg_1077 or peg_1532 or peg_1531.
- Phosphate + Guanosine + H+ ⇌ Ribose 1-phosphate + Guanine in the cytosol. guanosine:orthophosphate ribosyltransferase (EC 2.4.2.1, 2.4.2.15), encoded by peg_650.
- PRPP + Guanine → PPi + GMP in the cytosol. GMP:pyrophosphate phosphoribosyltransferase (EC 2.4.2.22, 2.4.2.7, 2.4.2.8), encoded by peg_1381.
- NADPH + GMP + 2 H+ → IMP + NH3 + NADP in the cytosol. NADH:guanosine-5'-phosphate oxidoreductase(deaminating) (EC 1.6.6.8, 1.7.1.7), encoded by peg_1075.
- H2O + IMP → Phosphate + Inosine + H+ in the cytosol. Inosine 5'-monophosphate phosphohydrolase (EC 3.1.3.5, 3.1.3.99), encoded by peg_1077 or peg_1532 or peg_1531.
- Phosphate + Inosine + H+ ⇌ HYXN + Ribose 1-phosphate in the cytosol. inosine:orthophosphate ribosyltransferase (EC 2.4.2.1, 2.4.2.15), encoded by peg_650.
- PRPP + HYXN → PPi + IMP in the cytosol. IMP:pyrophosphate phosphoribosyltransferase (EC 2.4.2.8), encoded by peg_1381.
- H2O + IMP + NAD ⇌ XMP + NADH + H+ in the cytosol. IMP:NAD+ oxidoreductase (EC 1.1.1.205), encoded by peg_294.
- XMP + H2O + L-Glutamine + ATP → PPi + GMP + L-Glutamate + H+ + AMP in the cytosol. Xanthosine-5'-phosphate:L-glutamine amido-ligase (AMP-forming) (EC 6.3.5.2), encoded by peg_804.
- GMP + ATP ⇌ GDP + ADP in the cytosol. ATP:(d)GMP phosphotransferase (EC 2.7.4.8), encoded by peg_882.
- XMP + H2O → Xanthosine + Phosphate + H+ in the cytosol. Xanthosine 5'-phosphate phosphohydrolase (EC 3.1.3.5), encoded by peg_1077 or peg_1532 or peg_1531.
- Xanthosine + Phosphate + H+ ⇌ Ribose 1-phosphate + XAN in the cytosol. Xanthosine:orthophosphate ribosyltransferase (EC 2.4.2.-, 2.4.2.1), encoded by peg_650.
- PRPP + XAN → XMP + PPi in the cytosol. XMP:pyrophosphate phosphoribosyltransferase (EC 2.4.2.22, 2.4.2.8), encoded by peg_1381.
- Adenosine + Phosphate + H+ ⇌ Adenine + Ribose 1-phosphate in the cytosol. Adenosine:orthophosphate ribosyltransferase (EC 2.4.2.1), encoded by peg_650.
- Phosphate + Deoxyadenosine + H+ ⇌ Adenine + deoxyribose-1-phosphate in the cytosol. Deoxyadenosine:orthophosphate ribosyltransferase (EC 2.4.2.1), encoded by peg_650.
- PRPP + Adenine → PPi + AMP in the cytosol. AMP:pyrophosphate phosphoribosyltransferase (EC 2.4.2.7, 2.4.2.8), encoded by peg_817.
- Phosphate + H+ + Deoxyguanosine ⇌ Guanine + deoxyribose-1-phosphate in the cytosol. Deoxyguanosine:orthophosphate ribosyltransferase (EC 2.4.2.1, 2.4.2.4), encoded by peg_650.
- H2O + H+ + Guanine → XAN + NH3 in the cytosol. Guanine aminohydrolase (EC 3.5.4.3), encoded by peg_111.
- Phosphate + H+ + Deoxyinosine ⇌ HYXN + deoxyribose-1-phosphate in the cytosol. Deoxyinosine:orthophosphate ribosyltransferase (EC 2.4.2.1, 2.4.2.4), encoded by peg_650.
- L-Aspartate + GTP + IMP → GDP + Phosphate + 2 H+ + Adenylosuccinate in the cytosol. IMP:L-aspartate ligase (GDP-forming) (EC 6.3.4.4), encoded by peg_1418.
- Adenylosuccinate ⇌ Fumarate + AMP in the cytosol. N6-(1,2-Dicarboxyethyl)AMP AMP-lyase (EC 4.3.2.2), encoded by peg_1419.
- SAICAR ⇌ Fumarate + AICAR in the cytosol. 1-(5'-Phosphoribosyl)-5-amino-4-(N-succinocarboxamide)-imidazole (EC 4.3.2.2), encoded by peg_1419.
- GTP + ATP ⇌ AMP + Guanosine 5'-triphosphate,3'-diphosphate in the cytosol. ATP:GTP 3'-pyrophosphotransferase (EC 2.7.6.5), encoded by peg_1567.
- H2O + dITP → PPi + dIMP in the cytosol. 2'-Deoxyinosine-5'-triphosphate pyrophosphohydrolase (EC 3.6.1.-, 3.6.1.19), encoded by peg_63.
- IDP + ATP ⇌ ADP + ITP in the cytosol. ATP:nucleoside-diphosphate phosphatransferase (EC 2.7.4.6), encoded by peg_1588.
- H2O + ITP → PPi + IMP in the cytosol. Inosine 5'-triphosphate pyrophosphohydrolase (EC 3.6.1.-, 3.6.1.19, 3.6.1.8), encoded by peg_63.
- H+ + 5'-Phosphoribosyl-4-carboxy-5-aminoimidazole → CO2 + AIR in the cytosol. 1-(5-Phospho-D-ribosyl)-5-amino-4-imidazolecarboxylate carboxy-lyase (EC 4.1.1.21), encoded by peg_537.
- H2O + ADPribose → ribose-5-phosphate + AMP in the cytosol. ADPribose ribophosphohydrolase (EC 3.6.1.-, 3.6.1.13, 3.6.1.21), encoded by peg_221.
- H2O + AMP → Adenosine + Phosphate + H+ in the cytosol. Adenosine 5'-monophosphate phosphohydrolase (EC 3.1.3.5), encoded by peg_1077 or peg_1532 or peg_1531.
- Adenosine + H2O + H+ → Inosine + NH3 in the cytosol. Adenosine aminohydrolase (EC 3.5.4.4), encoded by peg_1216.
- ATP + trdrd → dATP + H2O + trdox in the cytosol. Ribonucleotide reductase: ATP (EC 1.17.4.2), encoded by peg_1103 or peg_1244 or peg_1243 or peg_1104.
- ATP + dADP ⇌ dATP + ADP in the cytosol. ATP:nucleoside-diphosphate phosphatransferase (EC 2.7.4.6), encoded by peg_1588.
- GTP + trdrd → dGTP + H2O + trdox in the cytosol. Ribonucleotide reductase: GTP (EC 1.17.4.2), encoded by peg_1103 or peg_1244 or peg_1243 or peg_1104.
- dGTP + H2O → dGMP + PPi in the cytosol. 2'-Deoxyguanosine 5'-triphosphate pyrophosphohydrolase (EC 3.6.1.-, 3.6.1.19), encoded by peg_63.
- dGMP + H2O → Phosphate + H+ + Deoxyguanosine in the cytosol. 2'-Deoxyguanosine 5'-monophosphate phosphohydrolase (EC 3.1.3.5), encoded by peg_1077 or peg_1532 or peg_1531.
- dGTP + H2O ⇌ Triphosphate + H+ + Deoxyguanosine in the cytosol. dGTP triphosphohydrolase (EC 3.1.5.1), encoded by peg_109.
- dGMP + ATP ⇌ dGDP + ADP in the cytosol. ATP:(d)GMP phosphotransferase (EC 2.7.4.12, 2.7.4.8), encoded by peg_882.
- dGDP + ATP ⇌ dGTP + ADP in the cytosol. ATP:nucleoside-diphosphate phosphatransferase (EC 2.7.4.6), encoded by peg_1588.
- XTP + H2O → XMP + PPi in the cytosol. XTP pyrophosphohydrolase (EC 3.6.1.-, 3.6.1.19, 3.6.1.66), encoded by peg_63.
- H2O + dAMP → Phosphate + Deoxyadenosine + H+ in the cytosol. 2'-Deoxyadenosine 5'-monophosphate phosphohydrolase (EC 3.1.3.5), encoded by peg_1077 or peg_1532 or peg_1531.
- H2O + Deoxyadenosine + H+ → NH3 + Deoxyinosine in the cytosol. Deoxyadenosine aminohydrolase (EC 3.5.4.4), encoded by peg_1216.
- ATP + dAMP ⇌ ADP + dADP in the cytosol. ATP:AMP phosphotransferase (EC 2.7.4.11, 2.7.4.3), encoded by peg_1458.
- GDP + ATP ⇌ GTP + ADP in the cytosol. ATP:nucleoside-diphosphate phosphatransferase (EC 2.7.4.6), encoded by peg_1588.
- L-Aspartate + ATP + 5'-Phosphoribosyl-4-carboxy-5-aminoimidazole → SAICAR + ADP + Phosphate + 2 H+ in the cytosol. 1-(5-Phosphoribosyl)-5-amino-4-carboxyimidazole:L-aspartate ligase (EC 6.3.2.6), encoded by peg_530 or peg_228.
- H2O + ATP → ADP + Phosphate + H+ in the cytosol. ATP phosphohydrolase (protein-secreting) (EC 3.6.1.15, 3.6.1.3, 3.6.1.5), spontaneous (no gene).
- ATP + AMP ⇌ 2 ADP in the cytosol. ATP:AMP phosphotransferase (EC 2.7.4.3), encoded by peg_1458.
- 5-Hydroxy-2-oxo-4-ureido-2,5-dihydro-1H-imidazole-5-carboxylate + H+ → CO2 + (R)-Allantoin in the cytosol. rxn04457, spontaneous (no gene).
- 5-Hydroxy-2-oxo-4-ureido-2,5-dihydro-1H-imidazole-5-carboxylate + H+ → CO2 + (S)(+)-Allantoin_C4H6N4O3 in the cytosol. rxn04456 (EC 4.1.1.-), spontaneous (no gene).

Genes: peg_1077, peg_1532, peg_1531, peg_1381, peg_804, peg_1081, peg_535, peg_650, peg_63, peg_1567, peg_1588, peg_538, peg_537, peg_221, peg_1216, peg_111, peg_817, peg_539, peg_540, peg_294, peg_1418, peg_1075, peg_1103, peg_1244, peg_1243, peg_1104, peg_531, peg_532, peg_534, peg_1419, peg_882, peg_1458, peg_109, peg_536, peg_530, peg_228

Subsystem: Purine metabolism